A KEGG organism pathway
Organism: Salmonella enterica subsp. enterica serovar Heidelberg B182 (Prokaryotes > Bacteria > Enterobacteria > Salmonella)
Derived from the reference map by orthology, which does not show that the pathway is active here.

Reaction sequence 1
(1) ADP => dADP. dADP + Thioredoxin disulfide + H2O <=> Thioredoxin + ADP (R02017, EC 1.17.4.1). Catalysed by ribonucleoside-diphosphate reductase alpha chain: SU5_02872, SU5_03292; ribonucleoside-diphosphate reductase beta chain: SU5_02873, SU5_03293.
(2) dADP <=> dATP. ATP + dADP <=> ADP + dATP (R01137, EC 2.7.4.6). Catalysed by nucleoside-diphosphate kinase: SU5_03123.
(3) New starting compound: GDP => dGDP. dGDP + Thioredoxin disulfide + H2O <=> GDP + Thioredoxin (R02019, EC 1.17.4.1). Catalysed by ribonucleoside-diphosphate reductase alpha chain: SU5_02872, SU5_03292; ribonucleoside-diphosphate reductase beta chain: SU5_02873, SU5_03293.
(4) dGDP <=> dGTP. ATP + dGDP <=> ADP + dGTP (R01857, EC 2.7.4.6). Catalysed by nucleoside-diphosphate kinase: SU5_03123.
(5) New starting compound: CDP => dCDP. dCDP + Thioredoxin disulfide + H2O <=> Thioredoxin + CDP (R02024, EC 1.17.4.1). Catalysed by ribonucleoside-diphosphate reductase alpha chain: SU5_02872, SU5_03292; ribonucleoside-diphosphate reductase beta chain: SU5_02873, SU5_03293.
(6) dCDP <=> dCTP. ATP + dCDP <=> ADP + dCTP (R02326, EC 2.7.4.6). Catalysed by nucleoside-diphosphate kinase: SU5_03123.
(7) New starting compound: UDP <=> dUDP. dUDP + Thioredoxin disulfide + H2O <=> Thioredoxin + UDP (R02018, EC 1.17.4.1). Catalysed by ribonucleoside-diphosphate reductase alpha chain: SU5_02872, SU5_03292; ribonucleoside-diphosphate reductase beta chain: SU5_02873, SU5_03293.
(8) dUDP <=> dUTP. ATP + dUDP <=> ADP + dUTP (R02331, EC 2.7.4.6). Catalysed by nucleoside-diphosphate kinase: SU5_03123.

Reaction sequence 2
(1) UDP <=> dUDP. Reaction R02018 (SU5_02872, SU5_03292, SU5_02873, SU5_03293), as in step 7 of reaction sequence 1.
(2) dUDP <=> dUTP. Reaction R02331 (SU5_03123), as in step 8 of reaction sequence 1.
(3) dUTP => dUMP. dUTP + H2O <=> dUMP + Diphosphate (R02100, EC 3.6.1.23). Catalysed by dUTP diphosphatase: SU5_04208.
(4) dUMP => dTMP. dUMP + 5,10-Methylenetetrahydrofolate <=> Dihydrofolate + dTMP (R02101, EC 2.1.1.45). Catalysed by thymidylate synthase: SU5_03489.
(5) dTMP => dTDP. ATP + dTMP <=> ADP + dTDP (R02094, EC 2.7.4.9). Catalysed by dTMP kinase: SU5_01826.
(6) dTDP <=> dTTP. ATP + dTDP <=> ADP + dTTP (R02093, EC 2.7.4.6). Catalysed by nucleoside-diphosphate kinase: SU5_03123.

Reaction sequence 3
(1) IMP => Xanthosine 5'-phosphate. IMP + NAD+ + H2O <=> Xanthosine 5'-phosphate + NADH + H+ (R01130, EC 1.1.1.205). Catalysed by IMP dehydrogenase: SU5_03108.
(2) Xanthosine 5'-phosphate => GMP. ATP + Xanthosine 5'-phosphate + Ammonia <=> AMP + Diphosphate + GMP (R01230, EC 6.3.5.2). Catalysed by GMP synthase (glutamine-hydrolysing): SU5_03039, SU5_03107. Alternatively: ATP + Xanthosine 5'-phosphate + L-Glutamine + H2O <=> AMP + Diphosphate + GMP + L-Glutamate (R01231, EC 6.3.5.2). Catalysed by GMP synthase (glutamine-hydrolysing): SU5_03039, SU5_03107.
(3) GMP <=> GDP. ATP + GMP <=> ADP + GDP (R00332, EC 2.7.4.8). Catalysed by guanylate kinase: SU5_04217.
(4) GDP <=> GTP. ATP + GDP <=> ADP + GTP (R00330, EC 2.7.4.6). Catalysed by nucleoside-diphosphate kinase: SU5_03123.

Reaction sequence 4
(1) UMP <=> UDP. ATP + UMP <=> ADP + UDP (R00158, EC 2.7.4.22). Catalysed by uridylate kinase: SU5_0867.
(2) UDP <=> UTP. ATP + UDP <=> ADP + UTP (R00156, EC 2.7.4.6). Catalysed by nucleoside-diphosphate kinase: SU5_03123.
(3) UTP => CTP. ATP + UTP + Ammonia <=> ADP + Orthophosphate + CTP (R00571, EC 6.3.4.2). Catalysed by CTP synthase: SU5_03434. Alternatively: ATP + UTP + L-Glutamine + H2O <=> ADP + Orthophosphate + CTP + L-Glutamate (R00573, EC 6.3.4.2). Catalysed by CTP synthase: SU5_03434.
(4) CTP <=> CDP. ATP + CDP <=> ADP + CTP (R00570, EC 2.7.4.6). Catalysed by nucleoside-diphosphate kinase: SU5_03123.

Reaction sequence 5 (genes listed for only part of it)
(1) AMP => IMP. Reaction R00181. No gene is listed for this step.
(2) IMP => Inosine. IMP + H2O <=> Inosine + Orthophosphate (R01126, EC 3.1.3.5, 3.1.3.-). Catalysed by 5'-nucleotidase: SU5_01365; 5'/3'-nucleotidase: SU5_03408; 5'-nucleotidase / UDP-sugar diphosphatase: SU5_01188; GMP/IMP 5'-nucleotidase: SU5_03972.
(3) From the substrate of step 1: AMP => Adenosine. AMP + H2O <=> Adenosine + Orthophosphate (R00183, EC 3.1.3.5). Catalysed by 5'-nucleotidase: SU5_01365; 5'/3'-nucleotidase: SU5_03408; 5'-nucleotidase / UDP-sugar diphosphatase: SU5_01188.
(4) Adenosine => Inosine. Adenosine + H2O <=> Inosine + Ammonia (R01560, EC 3.5.4.4). Catalysed by adenosine deaminase: SU5_02076; purine-nucleoside/S-methyl-5'-thioadenosine phosphorylase / adenosine deaminase: SU5_03200.
(5) Inosine <=> Hypoxanthine. Inosine + Orthophosphate <=> Hypoxanthine + alpha-D-Ribose 1-phosphate (R01863, EC 2.4.2.1). Catalysed by purine-nucleoside phosphorylase: SU5_03025; purine-nucleoside phosphorylase: SU5_0608; purine-nucleoside/S-methyl-5'-thioadenosine phosphorylase / adenosine deaminase: SU5_03200; purine/pyrimidine-nucleoside phosphorylase: SU5_01083.
(6) Hypoxanthine => Xanthine. Reaction R01768 or R01769. No gene is listed for this step.
(7) Xanthine => Urate. Reaction R02103 or R02107. No gene is listed for this step.

Reaction sequence 6 (genes listed for only part of it)
(1) IMP => N6-(1,2-Dicarboxyethyl)-AMP. Reaction R01135. No gene is listed for this step.
(2) N6-(1,2-Dicarboxyethyl)-AMP => AMP. N6-(1,2-Dicarboxyethyl)-AMP <=> Fumarate + AMP (R01083, EC 4.3.2.2). Catalysed by adenylosuccinate lyase: SU5_01858.
(3) AMP <=> ADP. ATP + AMP <=> 2 ADP (R00127, EC 2.7.4.3). Catalysed by adenylate kinase: SU5_01180.
(4) ADP <=> ATP. ATP + NDP <=> ADP + Nucleoside triphosphate (R00331, EC 2.7.4.6). Catalysed by nucleoside-diphosphate kinase: SU5_03123.

Reaction sequence 7 (genes listed for only part of it)
(1) GMP => Guanosine. GMP + H2O <=> Guanosine + Orthophosphate (R01227, EC 3.1.3.5, 3.1.3.-). Catalysed by 5'-nucleotidase: SU5_01365; 5'/3'-nucleotidase: SU5_03408; 5'-nucleotidase / UDP-sugar diphosphatase: SU5_01188; GMP/IMP 5'-nucleotidase: SU5_03972.
(2) Guanosine <=> Guanine. Guanosine + Orthophosphate <=> Guanine + alpha-D-Ribose 1-phosphate (R02147, EC 2.4.2.1). Catalysed by purine-nucleoside phosphorylase: SU5_03025; purine-nucleoside phosphorylase: SU5_0608; purine-nucleoside/S-methyl-5'-thioadenosine phosphorylase / adenosine deaminase: SU5_03200; purine/pyrimidine-nucleoside phosphorylase: SU5_01083.
(3) Guanine => Xanthine. Reaction R01676. No gene is listed for this step.
(4) Xanthine => Urate. Reaction R02103 or R02107. No gene is listed for this step.

Further reactions
  AMP => Adenine. AMP + H2O <=> Adenine + D-Ribose 5-phosphate (R00182, EC 3.2.2.4). Catalysed by AMP nucleosidase: SU5_02606; pyrimidine/purine-5'-nucleotide nucleosidase: SU5_03458.
  Adenine <=> AMP. AMP + Diphosphate <=> Adenine + 5-Phospho-alpha-D-ribose 1-diphosphate (R00190, EC 2.4.2.7). Catalysed by adenine phosphoribosyltransferase: SU5_01175.
  Hypoxanthine => IMP. IMP + Diphosphate <=> Hypoxanthine + 5-Phospho-alpha-D-ribose 1-diphosphate (R01132, EC 2.4.2.8). Catalysed by hypoxanthine phosphoribosyltransferase: SU5_0812.
  GMP => IMP. IMP + Ammonia + NADP+ <=> GMP + NADPH + H+ (R01134, EC 1.7.1.7). Catalysed by GMP reductase: SU5_0776.
  dGTP => Deoxyguanosine. dGTP + H2O <=> Deoxyguanosine + Triphosphate (R01856, EC 3.1.5.1). Catalysed by dGTPase: SU5_0857.
  dGMP => Deoxyguanosine. dGMP + H2O <=> Deoxyguanosine + Orthophosphate (R01968, EC 3.1.3.5, 3.1.3.89). Catalysed by 5'-nucleotidase: SU5_01365; 5'/3'-nucleotidase: SU5_03408; 5'-deoxynucleotidase: SU5_02925; 5'-nucleotidase / UDP-sugar diphosphatase: SU5_01188.
  Deoxyguanosine <=> Guanine. Deoxyguanosine + Orthophosphate <=> Guanine + 2-Deoxy-D-ribose 1-phosphate (R01969, EC 2.4.2.1). Catalysed by purine-nucleoside phosphorylase: SU5_03025; purine-nucleoside phosphorylase: SU5_0608.
  Guanine => GMP. GMP + Diphosphate <=> Guanine + 5-Phospho-alpha-D-ribose 1-diphosphate (R01229, EC 2.4.2.22, 2.4.2.8). Catalysed by hypoxanthine phosphoribosyltransferase: SU5_0812; xanthine phosphoribosyltransferase: SU5_0953.
  dGMP <=> dGDP. ATP + dGMP <=> ADP + dGDP (R02090, EC 2.7.4.8). Catalysed by guanylate kinase: SU5_04217.
  CMP => Cytosine. CMP + H2O <=> Cytosine + D-Ribose 5-phosphate (R00510, EC 3.2.2.10). Catalysed by pyrimidine/purine-5'-nucleotide nucleosidase: SU5_03458.
  Cytosine => Uracil. Cytosine + H2O <=> Uracil + Ammonia (R00974, EC 3.5.4.1). Catalysed by cytosine/creatinine deaminase: SU5_03819.
  Uracil => UMP. UMP + Diphosphate <=> Uracil + 5-Phospho-alpha-D-ribose 1-diphosphate (R00966, EC 2.4.2.9). Catalysed by uracil phosphoribosyltransferase: SU5_03098.
  UMP => Uridine. UMP + H2O <=> Uridine + Orthophosphate (R00963, EC 3.1.3.5, 3.1.3.-). Catalysed by 5'-nucleotidase: SU5_01365; 5'/3'-nucleotidase: SU5_03408; pyrimidine 5'-nucleotidase: SU5_0598; 5'-nucleotidase / UDP-sugar diphosphatase: SU5_01188.
  Uridine => UMP. ATP + Uridine <=> ADP + UMP (R00964, EC 2.7.1.48). Catalysed by uridine kinase: SU5_02716.
  UMP => Uracil. UMP + H2O <=> Uracil + D-Ribose 5-phosphate (R12955, EC 3.2.2.10). Catalysed by pyrimidine/purine-5'-nucleotide nucleosidase: SU5_03458.
  Uridine => UMP. GTP + Uridine <=> GDP + UMP (R00968, EC 2.7.1.48). Catalysed by uridine kinase: SU5_02716.
  Uridine => Uracil. Uridine + H2O <=> Uracil + D-Ribose (R01080, EC 3.2.2.3, 3.2.2.8). Catalysed by pyrimidine-specific ribonucleoside hydrolase: SU5_01352; non-specific riboncleoside hydrolase: SU5_0687.
  Uridine <=> Uracil. Uridine + Orthophosphate <=> Uracil + alpha-D-Ribose 1-phosphate (R01876, EC 2.4.2.2, 2.4.2.3). Catalysed by uridine phosphorylase: SU5_077; purine/pyrimidine-nucleoside phosphorylase: SU5_01083.
  CMP => Cytidine. CMP + H2O <=> Cytidine + Orthophosphate (R00511, EC 3.1.3.5, 3.1.3.-). Catalysed by 5'-nucleotidase: SU5_01365; 5'/3'-nucleotidase: SU5_03408; pyrimidine 5'-nucleotidase: SU5_0598; 5'-nucleotidase / UDP-sugar diphosphatase: SU5_01188.
  Cytidine => CMP. ATP + Cytidine <=> ADP + CMP (R00513, EC 2.7.1.48). Catalysed by uridine kinase: SU5_02716.
  CMP <=> CDP. ATP + CMP <=> ADP + CDP (R00512, EC 2.7.4.25). Catalysed by CMP/dCMP kinase: SU5_01609.
  Cytidine => CMP. GTP + Cytidine <=> GDP + CMP (R00517, EC 2.7.1.48). Catalysed by uridine kinase: SU5_02716.
  Cytidine => Uridine. Cytidine + H2O <=> Uridine + Ammonia (R01878, EC 3.5.4.5). Catalysed by cytidine deaminase: SU5_02775.
  Cytidine => Cytosine. Cytidine + H2O <=> Cytosine + D-Ribose (R02137, EC 3.2.2.8). Catalysed by pyrimidine-specific ribonucleoside hydrolase: SU5_01352; non-specific riboncleoside hydrolase: SU5_0687.
  Cytidine <=> Cytosine. Cytidine + Orthophosphate <=> Cytosine + alpha-D-Ribose 1-phosphate (R02296, EC 2.4.2.2). Catalysed by purine/pyrimidine-nucleoside phosphorylase: SU5_01083.
  dCTP => dCMP. dCTP + H2O <=> dCMP + Diphosphate (R01668, EC 3.6.1.65). Catalysed by (d)CTP diphosphatase: SU5_01920.
  dUMP => dUDP. ATP + dUMP <=> ADP + dUDP (R02098, EC 2.7.4.9). Catalysed by dTMP kinase: SU5_01826.
  dUMP => Deoxyuridine. dUMP + H2O <=> Deoxyuridine + Orthophosphate (R02102, EC 3.1.3.5, 3.1.3.89, 3.1.3.-). Catalysed by 5'-nucleotidase: SU5_01365; 5'/3'-nucleotidase: SU5_03408; 5'-deoxynucleotidase: SU5_02925; pyrimidine 5'-nucleotidase: SU5_0598; 5'-nucleotidase / UDP-sugar diphosphatase: SU5_01188.
  dCMP => Deoxycytidine. dCMP + H2O <=> Deoxycytidine + Orthophosphate (R01664, EC 3.1.3.5, 3.1.3.89, 3.1.3.-). Catalysed by 5'-nucleotidase: SU5_01365; 5'/3'-nucleotidase: SU5_03408; 5'-deoxynucleotidase: SU5_02925; pyrimidine 5'-nucleotidase: SU5_0598; 5'-nucleotidase / UDP-sugar diphosphatase: SU5_01188.
  dCMP <=> dCDP. ATP + dCMP <=> ADP + dCDP (R01665, EC 2.7.4.25). Catalysed by CMP/dCMP kinase: SU5_01609.
  Deoxycytidine => Deoxyuridine. Deoxycytidine + H2O <=> Deoxyuridine + Ammonia (R02485, EC 3.5.4.5). Catalysed by cytidine deaminase: SU5_02775.
  dCTP => dUTP. dCTP + H2O <=> dUTP + Ammonia (R02325, EC 3.5.4.13). Catalysed by dCTP deaminase: SU5_02715.
  dTMP => Thymidine. dTMP + H2O <=> Thymidine + Orthophosphate (R01569, EC 3.1.3.5, 3.1.3.89, 3.1.3.-). Catalysed by 5'-nucleotidase: SU5_01365; 5'/3'-nucleotidase: SU5_03408; 5'-deoxynucleotidase: SU5_02925; pyrimidine 5'-nucleotidase: SU5_0598; 5'-nucleotidase / UDP-sugar diphosphatase: SU5_01188.
  dTMP => Thymine. dTMP + H2O <=> Thymine + 2-Deoxy-D-ribose 1-phosphate (R12956, EC 3.2.2.10). Catalysed by pyrimidine/purine-5'-nucleotide nucleosidase: SU5_03458.
  Thymidine <=> Thymine. Thymidine + Orthophosphate <=> Thymine + 2-Deoxy-D-ribose 1-phosphate (R01570, EC 2.4.2.2, 2.4.2.4). Catalysed by thymidine phosphorylase: SU5_0606; purine/pyrimidine-nucleoside phosphorylase: SU5_01083.
  dTTP => dTMP. dTTP + H2O <=> dTMP + Diphosphate (R11323, EC 3.6.1.9, 3.6.1.-). Catalysed by nucleoside triphosphate diphosphatase: SU5_03435; nucleoside triphosphate pyrophosphatase: SU5_03855.
  Inosine <=> IMP. ATP + Inosine <=> ADP + IMP (R01131, EC 2.7.1.73). Catalysed by inosine kinase: SU5_01185.
  Adenosine <=> Adenine. Adenosine + Orthophosphate <=> Adenine + alpha-D-Ribose 1-phosphate (R01561, EC 2.4.2.1). Catalysed by purine-nucleoside phosphorylase: SU5_03025; purine-nucleoside phosphorylase: SU5_0608; purine-nucleoside/S-methyl-5'-thioadenosine phosphorylase / adenosine deaminase: SU5_03200; purine/pyrimidine-nucleoside phosphorylase: SU5_01083.
  Xanthine => Xanthosine 5'-phosphate. Xanthosine 5'-phosphate + Diphosphate <=> Xanthine + 5-Phospho-alpha-D-ribose 1-diphosphate (R02142, EC 2.4.2.22, 2.4.2.8). Catalysed by hypoxanthine phosphoribosyltransferase: SU5_0812; xanthine phosphoribosyltransferase: SU5_0953.
  Xanthosine 5'-phosphate => Xanthosine. Xanthosine 5'-phosphate + H2O <=> Xanthosine + Orthophosphate (R02719, EC 3.1.3.5). Catalysed by 5'-nucleotidase: SU5_01365; 5'/3'-nucleotidase: SU5_03408; 5'-nucleotidase / UDP-sugar diphosphatase: SU5_01188.
  Xanthosine <=> Xanthine. Xanthosine + Orthophosphate <=> Xanthine + alpha-D-Ribose 1-phosphate (R02297, EC 2.4.2.1). Catalysed by purine-nucleoside phosphorylase: SU5_03025; purine-nucleoside phosphorylase: SU5_0608; purine/pyrimidine-nucleoside phosphorylase: SU5_01083.
  ATP => AMP. ATP + H2O <=> AMP + Diphosphate (R00087, EC 3.6.1.9). Catalysed by nucleoside triphosphate diphosphatase: SU5_03435.
  ATP => dATP. ATP + Formate <=> dATP + CO2 + H2O (R11634, EC 1.1.98.6). Catalysed by ribonucleoside-triphosphate reductase (formate): SU5_0501.
  GTP => GMP. GTP + H2O <=> GMP + Diphosphate (R00426, EC 3.6.1.9). Catalysed by nucleoside triphosphate diphosphatase: SU5_03435.
  GTP => dGTP. GTP + Formate <=> dGTP + CO2 + H2O (R11633, EC 1.1.98.6). Catalysed by ribonucleoside-triphosphate reductase (formate): SU5_0501.
  UTP => UMP. UTP + H2O <=> UMP + Diphosphate (R00662, EC 3.6.1.9, 3.6.1.-). Catalysed by nucleoside triphosphate diphosphatase: SU5_03435; nucleoside triphosphate pyrophosphatase: SU5_03855; UTP pyrophosphatase: SU5_03716.
  UTP => dUTP. UTP + Formate <=> dUTP + CO2 + H2O (R11635, EC 1.1.98.6). Catalysed by ribonucleoside-triphosphate reductase (formate): SU5_0501.
  CTP => CMP. CTP + H2O <=> CMP + Diphosphate (R00515, EC 3.6.1.65, 3.6.1.9, 3.6.1.-). Catalysed by nucleoside triphosphate diphosphatase: SU5_03435; nucleoside triphosphate pyrophosphatase: SU5_03855; (d)CTP diphosphatase: SU5_01920.
  CTP => dCTP. CTP + Formate <=> dCTP + CO2 + H2O (R11636, EC 1.1.98.6). Catalysed by ribonucleoside-triphosphate reductase (formate): SU5_0501.
  Guanosine <=> GMP. ATP + Guanosine <=> ADP + GMP (R01228, EC 2.7.1.73). Catalysed by inosine kinase: SU5_01185.
  XTP => Xanthosine 5'-phosphate. XTP + H2O <=> Xanthosine 5'-phosphate + Diphosphate (R02720, EC 3.6.1.66). Catalysed by XTP/dITP diphosphohydrolase: SU5_03602.
  dIDP <=> dITP. ATP + dIDP <=> ADP + dITP (R03530, EC 2.7.4.6). Catalysed by nucleoside-diphosphate kinase: SU5_03123.
  dITP => 2'-Deoxyinosine 5'-phosphate. dITP + H2O <=> 2'-Deoxyinosine 5'-phosphate + Diphosphate (R03531, EC 3.6.1.66). Catalysed by XTP/dITP diphosphohydrolase: SU5_03602.
  2'-Deoxyinosine 5'-phosphate => Deoxyinosine. 2'-Deoxyinosine 5'-phosphate + H2O <=> Deoxyinosine + Orthophosphate (R12958, EC 3.1.3.5, 3.1.3.89). Catalysed by 5'-nucleotidase: SU5_01365; 5'/3'-nucleotidase: SU5_03408; 5'-deoxynucleotidase: SU5_02925; 5'-nucleotidase / UDP-sugar diphosphatase: SU5_01188.
  Deoxyinosine <=> Hypoxanthine. Deoxyinosine + Orthophosphate <=> Hypoxanthine + 2-Deoxy-D-ribose 1-phosphate (R02748, EC 2.4.2.1). Catalysed by purine-nucleoside phosphorylase: SU5_03025; purine-nucleoside phosphorylase: SU5_0608.
  XTP => XDP. XTP + H2O <=> XDP + Orthophosphate (R12589, EC 3.6.1.73). Catalysed by inosine/xanthosine triphosphatase: SU5_0623.
  ITP => IDP. ITP + H2O <=> IDP + Orthophosphate (R00719, EC 3.6.1.73). Catalysed by inosine/xanthosine triphosphatase: SU5_0623.
  IDP <=> ITP. ATP + IDP <=> ADP + ITP (R00722, EC 2.7.4.6). Catalysed by nucleoside-diphosphate kinase: SU5_03123.
  dAMP <=> dADP. ATP + dAMP <=> ADP + dADP (R01547, EC 2.7.4.3). Catalysed by adenylate kinase: SU5_01180.
  dAMP => Deoxyadenosine. dAMP + H2O <=> Deoxyadenosine + Orthophosphate (R02088, EC 3.1.3.5, 3.1.3.89). Catalysed by 5'-nucleotidase: SU5_01365; 5'/3'-nucleotidase: SU5_03408; 5'-deoxynucleotidase: SU5_02925; 5'-nucleotidase / UDP-sugar diphosphatase: SU5_01188.
  Deoxyadenosine => Deoxyinosine. Deoxyadenosine + H2O <=> Deoxyinosine + Ammonia (R02556, EC 3.5.4.4). Catalysed by adenosine deaminase: SU5_02076.
  Deoxyadenosine <=> Adenine. Deoxyadenosine + Orthophosphate <=> Adenine + 2-Deoxy-D-ribose 1-phosphate (R02557, EC 2.4.2.1). Catalysed by purine-nucleoside phosphorylase: SU5_03025; purine-nucleoside phosphorylase: SU5_0608.

The pathway described above: Nucleotide metabolism - Salmonella enterica subsp. enterica serovar Heidelberg B182
KEGG pathway shb01232
Class: Pathway map

Modules complete in this genome
  Guanine ribonucleotide biosynthesis, IMP => GDP,GTP (M00050)
  Pyrimidine ribonucleotide biosynthesis, UMP => UDP/UTP,CDP/CTP (M00052)
  Deoxyribonucleotide biosynthesis, ADP/GDP/CDP/UDP => dATP/dGTP/dCTP/dUTP (M00053)
  Pyrimidine deoxyribonucleotide biosynthesis, UDP => dTTP (M00938)
